Bordetella_SEED_model (YongNie-PKU/GSMM-models): C5-Branched dibasic acid metabolism
Organism: an organism or community that the file does not name
3 reactions and 3 genes.
The model file names no subsystems; reactions are grouped by the subsystem or pathway that their identifiers have in BiGG, VMH, KEGG or MetaCyc, so a group may be only a fragment of its pathway.

- CoA + H+ + 2-Hydroxyglutarate ⇌ H2O + Glyoxalate + Propionyl-CoA in the cytosol_0. propanoyl CoA glyoxylate C propanoyltransferase thioester hydrolysing 2 carboxyethyl forming (EC 2.3.3.11), encoded by ASC68013.1.
- L-Citramalyl-CoA ⇌ Pyruvate + Acetyl-CoA + H+ in the cytosol_0. 3S citramalyl CoA pyruvate lyase acetyl CoA forming (EC 4.1.3.24, 4.1.3.25), encoded by ASC67837.1.
- L-Citramalyl-CoA ⇌ H2O + Itaconyl-CoA in the cytosol_0. 3S citramalyl CoA hydro lyase itaconyl CoA forming (EC 4.2.1.56), encoded by ASC65345.1.

Genes: ASC68013.1, ASC67837.1, ASC65345.1